One subsystem of AGORA2 Salmonella enterica subsp enterica serovar Hadar str 2011K 0112, a genome-scale metabolic model of Salmonella enterica subsp enterica serovar Hadar str 2011K 0112, version 2.01: 49 reactions and 43 genes.

reaction | equation | compartment | EC | gene rule | PMID
alcophosphamide:NAD+ oxidoreductase | Aldophosphamide + proton + Nicotinamide adenine dinucleotide - reduced <=> Alcophosphamide + Nicotinamide adenine dinucleotide | cytosol | - | WP_000864928.1 or WP_000645183.1 or B388_RS0101855 or B388_RS0110710 or WP_000152563.1 or B388_RS0109760 | -
2-carboxybenzaldehyde dehydrogenase | Water + Nicotinamide adenine dinucleotide + o-Formylbenzoic acid <=> 2 proton + Nicotinamide adenine dinucleotide - reduced + Phthalate | cytosol | - | WP_000799940.1 or WP_001289141.1 or B388_RS0114450 | -
2-Hydroxy-6-oxo-6-(2-carboxyphenyl)-hexa-2,4-dienoate hydrolase | 2-Hydroxy-6-oxo-6-(2-carboxyphenyl)-hexa-2,4-dienoate + Water <=> proton + 2-Oxopent-4-enoate + Phthalate | cytosol | - | B388_RS0113360 | -
2-Hydroxy-6-oxo-(2-aminophenyl)-hexa-2,4-dienoate benzoylhydrolase | 2-Hydroxy-6-oxo-(2-aminophenyl)-hexa-2,4-dienoate + Water <=> anthranilate + proton + 2-Oxopent-4-enoate | cytosol | - | B388_RS0113360 | -
2-Hydroxy-6-oxo-octa-2,4-dienoate acylhydrolase | 2-Hydroxy-6-oxo-octa-2,4-dienoate + Water <=> proton + 2-Oxopent-4-enoate + Propionate | cytosol | - | B388_RS0113360 | -
2-chloro-2,5-dihydro-5-oxofuran-2-acetate lyase | proton + 2,3,5-Trichloro-cis,cis-muconate <=> Hydrochloric Acid + 2,5-Dichloro-carboxymethylenebut-2-en-4-olide | cytosol | - | WP_001129708.1 | -
3-Chloro-cis,cis-muconate cycloisomerisation | 3-Chloro-cis,cis-muconate + proton <=> Hydrochloric Acid + 4-Carboxymethylenebut-2-en-4-olide | cytosol | - | WP_001129708.1 | -
2,5-Dichloro-cis,cis-muconate synthase | Hydrochloric Acid + trans-2-Chlorodienelactone <=> 2,5-Dichloro-cis,cis-muconate + proton | cytosol | - | WP_001129708.1 | -
Dichloromethane chloride-lyase (chloride-hydrolysing) | Dichloromethane + Water <=> 2 Hydrochloric Acid + formaldehyde | cytosol | - | B388_RS0119690 or B388_RS0106985 or WP_000281718.1 | -
formaldehyde:NAD+ oxidoreductase (mycothiol-formylating) | formaldehyde + Mycothiol + Nicotinamide adenine dinucleotide <=> proton + Nicotinamide adenine dinucleotide - reduced + S-Formylmycothiol | cytosol | - | B388_RS0114450 or WP_001289141.1 or WP_000799940.1 | -
Cyclohexylamine:oxygen oxidoreductase (deaminating) | Cyclohexylamine + Water + O2 => Cyclohexanone + Hydrogen peroxide + Ammonium | cytosol | - | WP_000989164.1 or B388_RS0121805 | -
cyclohexane-1,2-dione acylhydrolase (decyclizing) | 6-Oxohexanoate + proton <=> Cyclohexan-1,2-dione + Water | cytosol | - | B388_RS0120600 | -
Cyanohydrin benzaldehyde-lyase | Cyanohydrin <=> hydrogen cyanide + Ketone | cytosol | - | WP_001186147.1 | -
cis-2-Chloro-4-carboxymethylenebut-2-en-1,4-olide cis-trans-isomerase | cis-2-Chlorodienelactone <=> trans-2-Chlorodienelactone | cytosol | - | B388_RS0120595 | -
cis-3-Chloro-2-propene-1-ol:NAD+ oxidoreductase | cis-3-Chloro-2-propene-1-ol + Nicotinamide adenine dinucleotide <=> cis-3-Chloroallyl aldehyde + proton + Nicotinamide adenine dinucleotide - reduced | cytosol | - | WP_000864928.1 or WP_000645183.1 or B388_RS0101855 or B388_RS0110710 or B388_RS0109760 or WP_000152563.1 | -
Cephalosporin-C acetylhdrolase | Cephalosporin C + Water <=> Acetate + Deacetylcephalosporin C + proton | cytosol | - | WP_000213959.1 | -
2,2-Dialkylglycine carboxylyase(amino-transferring) | 2,2-Dialkylglycine + 2 proton + Pyruvate <=> L-alanine + Carbon dioxide + Dialkyl ketone | cytosol | - | WP_000780213.1 | -
Malonyl-CoA:3,4-dichloroaniline N-malonyltransferase | 3,4-Dichloroaniline + Malonyl-CoA <=> N-(3,4-Dichlorophenyl)-malonamate + Coenzyme A | cytosol | - | B388_RS0110630 or WP_000200329.1 | -
5,6-dihydro-5-fluorouracil amidohydrolase | 5,6-Dihydro-5-fluorouracil + Water <=> alpha-Fluoro-beta-ureidopropionic acid + proton | cytosol | - | B388_RS0119290 or B388_RS0122885 | -
5-deoxy-5-fluorocytidine aminohydrolase | 5-Deoxy-5-fluorocytidine + Water + proton <=> 5-Deoxy-5-fluorouridine + Ammonium | cytosol | - | B388_RS0104595 | -
N-Formimino-L-aspartate iminohydrolase | Water + N-Formimino-L-aspartate <=> N-Formyl-L-aspartate + Ammonium | cytosol | - | B388_RS0104520 | -
ATP:5-fluorodeoxyuridine 5-phosphotransferase | 5-Fluorodeoxyuridine + ATP <=> 5-Fluorodeoxyuridine monophosphate + ADP | cytosol | - | WP_001173663.1 | -
5-fluoromuconolactone lyase (decyclizing) | 2-Fluoro-cis,cis-muconate + proton <=> 5-Fluoromuconolactone | cytosol | - | WP_001129708.1 | -
ATP:5-fluorouridine 5-phosphotransferase | 5-Fluorouridine + ATP <=> 5-Fluorouridine monophosphate + ADP | cytosol | - | WP_000806785.1 or B388_RS0105755 | -
5-fluorouridine monophosphate:diphosphate phospho-alpha-D-ribosyl-transferase | 5-Fluorouracil + proton + 5-Phospho-alpha-D-ribose 1-diphosphate <=> 5-Fluorouridine monophosphate + Diphosphate | cytosol | - | B388_RS0115195 or WP_000334205.1 | -
ATP:guanidinoethyyl-methyl-phosphate phosphotransferase | ATP + Guanidinoethyl methyl phosphate <=> ADP + proton + N-Phosphoguanidinoethyl methyl phosphate | cytosol | - | B388_RS0119415 or WP_000529555.1 | -
Trichloroethanol:NAD+ Oxidoreductase | Chloral Hydrate + proton + Nicotinamide adenine dinucleotide - reduced => Trichloroethanol + Water + Nicotinamide adenine dinucleotide | cytosol | 1.1.1.1 | B388_RS0109760 or WP_000152563.1 or B388_RS0110710 or WP_000864928.1 or B388_RS0101855 or WP_000645183.1 | -
4-Hydroxymethylsalicylaldehyde: NAD+ Oxidoreductase | 2-Hydroxy-4-hydroxymethyl-benzaldehyde + Water + Nicotinamide adenine dinucleotide <=> 4-Hydroxymethylsalicylate + 2 proton + Nicotinamide adenine dinucleotide - reduced | cytosol | - | WP_001289141.1 or B388_RS0114450 or WP_000799940.1 | -
1-Hydroxy-2-naphthaldehyde: NAD+ Oxidoreductase | 1-Hydroxy-2-naphthaldehyde + Water + Nicotinamide adenine dinucleotide <=> 1-Hydroxy-2-naphthoate + 2 proton + Nicotinamide adenine dinucleotide - reduced | cytosol | - | WP_001289141.1 or B388_RS0114450 or WP_000799940.1 | -
2-hydroxy-6-oxocyclohexane-1-carbonyl-CoA hydrolase (decyclizing) | 6-Oxo-2-hydroxycyclohexane-1-carboxyl-CoA + Water <=> 3-Hydroxypimelyl-CoA + proton | cytosol | - | WP_000425488.1 or B388_RS0120685 | -
6-oxocyclohex-1-ene-1-carbonyl-CoA hydrolase (decyclizing) | 6-Ketoxycyclohex-1-ene-1-carboxyl-CoA + 2 Water <=> 3-Hydroxypimelyl-CoA + proton | cytosol | - | B388_RS0113360 | -
4-hydroxy-5-phenyltetrahydro-1,3-oxazin-2-one:NAD+ oxidoreductase | 4-Hydroxy-5-phenyltetrahydro-1,3-oxazin-2-one + Nicotinamide adenine dinucleotide <=> 5-Phenyl-1,3-oxazinane-2,4-dione + proton + Nicotinamide adenine dinucleotide - reduced | cytosol | - | WP_000152563.1 or B388_RS0109760 or B388_RS0110710 or WP_000864928.1 or WP_000645183.1 or B388_RS0101855 | -
3-Isopropylbut-3-enoyl-CoA thioesterase | 3-Isopropylbut-3-enoyl-CoA + Water <=> 3-Isopropylbut-3-enoic acid + Coenzyme A + 2 proton | cytosol | - | B388_RS0120685 or WP_000425488.1 | -
4-Isopropenyl-2-oxy-cyclohexanecarboxyl-CoA Hydrolase | 4-Isopropenyl-2-ketocyclohexane-1-carboxyl-CoA + Water <=> 3-Isopropenylpimelyl-CoA + proton | cytosol | - | B388_RS0113360 | -
2-Ketocyclohexane-1-carboxyl-CoA Hydrolase | 2-Oxocyclohexane-1-carbonyl-CoA + Water <=> 2 proton + Pimeloyl-CoA | cytosol | - | B388_RS0120685 or WP_000425488.1 | -
ATP:5-methyldeoxycytidine-5-phosphate phosphotransferase | ATP + Deoxy-5-methylcytidylate <=> 5-Methyldeoxycytidine diphosphate + ADP | cytosol | - | WP_000224567.1 | -
3-Methylsalicylaldehyde: NAD+ Oxidoreductase | Water + 2-Hydroxy-3-methylbenzaldehyde + Nicotinamide adenine dinucleotide <=> 3-Methylsalicylate + 2 proton + Nicotinamide adenine dinucleotide - reduced | cytosol | - | B388_RS0114450 or WP_001289141.1 or WP_000799940.1 | -
1-Naphthaldehyde: NAD+ Oxidoreductase | 1-Naphthaldehyde + Water + Nicotinamide adenine dinucleotide <=> alpha-Naphthoic acid + 2 proton + Nicotinamide adenine dinucleotide - reduced | cytosol | - | WP_000799940.1 or B388_RS0114450 or WP_001289141.1 | -
2-Naphthaldehyde: NAD+ Oxidoreductase | 2-Naphthaldehyde + Water + Nicotinamide adenine dinucleotide <=> beta-Naphthoic acid + 2 proton + Nicotinamide adenine dinucleotide - reduced | cytosol | - | WP_000799940.1 or WP_001289141.1 or B388_RS0114450 | -
6-Oxo-2-hydroxy-7-(4-chlorophenyl)-3,8,8-trichloroocta-2E,4E,7E-trienoate hydrolase | 6-Oxo-2-hydroxy-7-(4-chlorophenyl)-3,8,8-trichloroocta-2E,4E,7E- trienoate + Water <=> 2-(4-Chlorophenyl)-3,3-dichloropropenoate + proton + 2-Hydroxy-3-chloropenta-2,4-dienoate | cytosol | - | B388_RS0113360 | -
Penicillin hydrolase | Water + Penicillin <=> proton + Penicilloic acid | cytosol | - | B388_RS0119290 or B388_RS0122885 | -
Penicillin G Hydrolase | Water + Penicillin G => Benzylpenicilloic acid + proton | cytosol | - | B388_RS0119290 or B388_RS0122885 | -
Paraoxon Hydrolase | Water + Paraoxon <=> 4-nitrophenolate + Diethylphosphoric acid + proton | cytosol | - | WP_001535488.1 or B388_RS0104050 | -
Parathion Hydrolase | Water + Parathion <=> 4-nitrophenolate + Diethylthiophosphoric acid + proton | cytosol | - | B388_RS0104050 or WP_001535488.1 | -
2-phenyl-1,3-propanediol monocarbamate:NAD+ oxidoreductase | 2-Phenyl-1,3-propanediol monocarbamate + Nicotinamide adenine dinucleotide <=> 3-Carbamoyl-2-phenylpropionaldehyde + proton + Nicotinamide adenine dinucleotide - reduced | cytosol | - | WP_000152563.1 or B388_RS0109760 or WP_000645183.1 or WP_000864928.1 or B388_RS0101855 or B388_RS0110710 | -
Styrene-oxide isomerase | Styrene oxide <=> phenylacetaldehyde | cytosol | - | WP_000558986.1 | -
trans-3-Chloro-2-propene-1-ol:NAD+ oxidoreductase | Nicotinamide adenine dinucleotide + trans-3-Chloro-2-propene-1-ol <=> proton + Nicotinamide adenine dinucleotide - reduced + trans-3-Chloroallyl aldehyde | cytosol | - | B388_RS0110710 or WP_000864928.1 or WP_000645183.1 or B388_RS0101855 or WP_000152563.1 or B388_RS0109760 | -
6-thioinosine 5-monophosphate:NAD+ oxidoreductase | 6-Thioinosine 5-monophosphate + Water + Nicotinamide adenine dinucleotide <=> 6-Thioxanthine 5-monophosphate + proton + Nicotinamide adenine dinucleotide - reduced | cytosol | - | WP_000944174.1 | -
ATP:viomycin O-phosphotransferase | ATP + Viomycin <=> ADP + proton + O-Phosphoviomycin | cytosol | - | WP_000002900.1 or B388_RS0120035 | -

Genes: WP_000864928.1, WP_000645183.1, B388_RS0101855, B388_RS0110710, WP_000152563.1, B388_RS0109760, WP_000799940.1, WP_001289141.1, B388_RS0114450, WP_001129708.1, WP_000989164.1, B388_RS0121805, B388_RS0120600, WP_001186147.1, B388_RS0120595, WP_000213959.1, WP_000780213.1, B388_RS0110630, WP_000200329.1, B388_RS0119690, B388_RS0106985, WP_000281718.1, B388_RS0119290, B388_RS0122885, B388_RS0104595, B388_RS0104520, WP_001173663.1, WP_000806785.1, B388_RS0105755, B388_RS0115195, WP_000334205.1, B388_RS0119415, WP_000529555.1, B388_RS0113360, WP_000425488.1, B388_RS0120685, WP_000224567.1, WP_001535488.1, B388_RS0104050, WP_000558986.1, WP_000944174.1, WP_000002900.1, B388_RS0120035

Subsystem: Xenobiotics metabolism